One subsystem of Model Exported from COBRA Toolbox (emilpaulitz/PCM), a genome-scale metabolic model of an organism or community that the file does not name: 7 reactions and 5 genes.

reaction | equation | compartment | EC | gene rule | PMID
protoheme,NADPH---hemoprotein reductase:oxygen oxidoreductase (alpha-methene-oxidizing, hydroxylating) | 3 O2, oxygen + Heme + 5 H+, proton + 3 [Reduced NADPH---hemoprotein reductase] + 28.605 prot_Q9LQC0 => 3 H2O, water + CO + Biliverdin + 3 [Oxidized NADPH---hemoprotein reductase] + Fe2+ | chloroplast | 1.14.14.18 | At1g58300 | -
(3Z)-phytochromobilin:ferredoxin oxidoreductase | 4 H+, proton + 2 Reduced ferredoxin + Biliverdin + 0.639659 prot_Q9SR43 => 2 Oxidized ferredoxin + (3Z)-Phytochromobilin | chloroplast | 1.3.7.4 | At3g09150 | -
protoheme,NADPH---hemoprotein reductase:oxygen oxidoreductase (alpha-methene-oxidizing, hydroxylating) | 3 O2, oxygen + Heme + 5 H+, proton + 3 [Reduced NADPH---hemoprotein reductase] + 28.1545 prot_Q9C9L4 => 3 H2O, water + CO + Biliverdin + 3 [Oxidized NADPH---hemoprotein reductase] + Fe2+ | chloroplast | 1.14.14.18 | At1g69720 | -
protoheme,NADPH---hemoprotein reductase:oxygen oxidoreductase (alpha-methene-oxidizing, hydroxylating) | 3 O2, oxygen + Heme + 5 H+, proton + 3 [Reduced NADPH---hemoprotein reductase] + 28.3776 prot_O48782 => 3 H2O, water + CO + Biliverdin + 3 [Oxidized NADPH---hemoprotein reductase] + Fe2+ | chloroplast | 1.14.14.18 | At2g26670 | -
coproporphyrinogen-III:S-adenosyl-L-methionine oxidoreductase(decarboxylating) | Coproporphyrinogen_III + 2 S-Adenosylmethionine + 0.447002 prot_standard => 2 L-Methionine + Protoporphyrinogen_IX + 2 5'-Deoxyadenosine + 2 CO2, carbon dioxide | chloroplast | 1.3.98.3 | - | -
pheophorbide-a,ferredoxin:oxygen oxidoreductase (biladiene-forming) | O2, oxygen + 2 H+, proton + 2 Reduced ferredoxin + Pheophorbide a + 1.58349 prot_Q9FYC2 => 2 Oxidized ferredoxin + Red chlorophyll catabolite | chloroplast | 1.14.15.17 | At3g44880 | -
protoheme,reduced ferredoxin:oxygen oxidoreductase (alpha-methene-oxidizing, hydroxylating) | 3 O2, oxygen + Heme + 8 H+, proton + 6 Reduced ferredoxin + 0.447002 prot_standard => 3 H2O, water + 6 Oxidized ferredoxin + CO + Biliverdin + Fe2+ | chloroplast | 1.14.15.20 | - | -

Genes: At1g58300, At1g69720, At2g26670, At3g09150, At3g44880

Subsystem: Porphyrin metabolism